Cardiolipin Biosynthesis CL(18:1(9Z)/20:3(11Z,14Z,17Z)/16:0/16:0) (PW217047)

Organism: Homo sapiens
Category: Metabolic

Summary:
Cardiolipin (CL) is an important component of the inner mitochondrial membrane where it constitutes about 20% of the total lipid composition. It is essential for the optimal function of numerous enzymes that are involved in mitochondrial energy metabolism (Wikipedia). Cardiolipin biosynthesis occurs mainly in the mitochondria, but there also exists an alternative synthesis route for CDP-diacylglycerol that takes place in the endoplasmic reticulum. This second route may supplement this pathway. All membrane-localized enzymes are coloured dark green in the image. First, dihydroxyacetone phosphate (or glycerone phosphate) from glycolysis is used by the cytosolic enzyme glycerol-3-phosphate dehydrogenase [NAD(+)] to synthesize sn-glycerol 3-phosphate. Second, the mitochondrial outer membrane enzyme glycerol-3-phosphate acyltransferase esterifies an acyl-group to the sn-1 position of sn-glycerol 3-phosphate to form 1-acyl-sn-glycerol 3-phosphate (lysophosphatidic acid or LPA). Third, the enzyme 1-acyl-sn-glycerol-3-phosphate acyltransferase converts LPA into phosphatidic acid (PA or 1,2-diacyl-sn-glycerol 3-phosphate) by esterifying an acyl-group to the sn-2 position of the glycerol backbone. PA is then transferred to the inner mitochondrial membrane to continue cardiolipin synthesis. Fourth, magnesium-dependent phosphatidate cytidylyltransferase catalyzes the conversion of PA into CDP-diacylglycerol. Fifth, CDP-diacylglycerol--glycerol-3-phosphate 3-phosphatidyltransferase synthesizes phosphatidylglycerophosphate (PGP). Sixth, phosphatidylglycerophosphatase and protein-tyrosine phosphatase dephosphorylates PGP to form phosphatidylglycerol (PG). Last, cardiolipin synthase catalyzes the synthesis of cardiolipin by transferring a phosphatidyl group from a second CDP-diacylglycerol to PG. It requires a divalent metal cation cofactor.

Proteins:
Glycerol-3-phosphate dehydrogenase [NAD(+)], cytoplasmic (GPD1, P21695); 1-Acyl-sn-glycerol-3-phosphate acyltransferase epsilon (AGPAT5, Q9NUQ2); Phosphatidate cytidylyltransferase 2 (CDS2, O95674); CDP-diacylglycerol--glycerol-3-phosphate 3-phosphatidyltransferase, mitochondrial (PGS1, Q32NB8); Phosphatidylglycerophosphatase and protein-tyrosine phosphatase 1 (PTPMT1, Q8WUK0); Cardiolipin synthase (CRLS1, Q9UJA2); Glycerol-3-phosphate acyltransferase

Genes in the diagram:
GPAM

Metabolites:
CDP-DG(16:0/16:0); Coenzyme A; Cytidine monophosphate; Cytidine triphosphate; Dihydroxyacetone phosphate; Eicosatrienoyl-CoA; Glycerol 3-phosphate; Hydrogen Ion; LysoPA(18:1(9Z)/0:0); NAD; NADH; Oleoyl-CoA; PG(16:0/16:0); Phosphate; Pyrophosphate; Water

Reactions among these elements:
1. Dihydroxyacetone phosphate + NADH => Glycerol 3-phosphate + NAD; catalysed by Glycerol-3-phosphate dehydrogenase [NAD(+)], cytoplasmic (GPD1)
2. Oleoyl-CoA + Glycerol 3-phosphate => Coenzyme A + LysoPA(18:1(9Z)/0:0); catalysed by Glycerol-3-phosphate acyltransferase (GPAM), glycerol-3-phosphate acyltransferase

References:
PMID 16678169, PMID 21173190, PMID 22409430, PMID 18238778, PMID 16460752